SRR9275238.asm1 (Gibbons-Lab/2021_microbiome_course_data): genome-scale metabolic model of an organism or community that the file does not name
File SRR9275238.asm1.xml.gz in the GitHub repository Gibbons-Lab/2021_microbiome_course_data.
Description: This model was built with CarveMe version 1.5.1

The model has 2277 reactions, 1461 metabolites and 551 genes. Metabolites by compartment: cytosol 1007, extracellular space 234, periplasm 220.
The model file names no subsystems; reactions are grouped by the subsystem or pathway that their identifiers have in BiGG, VMH, KEGG or MetaCyc, so a group may be only a fragment of its pathway.

Subsystems (reactions, genes):
- Exchange and demand reactions: 233, 0
- Transport, Inner Membrane: 204, 97
- Transport: 166, 110
- Alternate Carbon Metabolism: 109, 77
- Cofactor and Prosthetic Group Biosynthesis: 104, 70
- Glycerophospholipid metabolism: 95, 10
- Nucleotide Salvage Pathway: 81, 44
- Transport, Outer Membrane Porin: 79, 1
- PHAs Metabolism: 73, 1
- Fatty Acid Metabolism: 66, 12
- Cell Envelope Biosynthesis: 48, 23
- Inorganic Ion Transport and Metabolism: 45, 39
- Reactions with no subsystem: 44, 29
- Transport, extracellular: 43, 28
- Amino Acid Metabolism: 40, 24
- Membrane Lipid Metabolism: 34, 4
- Arginine and proline metabolism: 32, 20
- Cholesterol degradation: 29, 2
- Purine and Pyrimidine Biosynthesis: 28, 32
- Methionine Metabolism: 28, 18
- Glycolysis / Gluconeogenesis: 23, 24
- Murein Recycling: 22, 10
- Tyrosine, Tryptophan, and Phenylalanine Metabolism: 22, 24
- Valine, leucine, and isoleucine metabolism: 21, 16
- Transport, Outer Membrane: 20, 0
- Histidine metabolism: 17, 13
- Cofactor and Prosthetic Group Metabolism: 17, 15
- Nucleotide Metabolism: 16, 15
- Amino acids and related molecules: 16, 10
- Threonine and Lysine Metabolism: 16, 20
- Pyruvate metabolism: 14, 15
- Pentose phosphate pathway: 14, 12
- Cysteine Metabolism: 13, 12
- Butanoate metabolism: 13, 8
- Citric Acid Cycle: 13, 16
- Oxidative Phosphorylation: 13, 18
- Starch and sucrose metabolism: 13, 11
- Folate Metabolism: 13, 13
- Purine metabolism: 12, 9
- ATP-driven transport: 12, 15
- Glycine and Serine Metabolism: 11, 15
- Carbohydrates and related molecules: 10, 6
- Xenobiotic tolerance: 10, 1
- Alternate Carbon and Nitrogen source, Amines and Polyamines Metabolism: 9, 1
- Polyprenyl Metabolism: 8, 3
- Metabolite Repair: 8, 1
- Nucleotides and nucleic acids: 8, 3
- Alanine and Aspartate Metabolism: 7, 12
- Glycine, serine and threonine metabolism: 7, 8
- Secondary transporters: 7, 4
- Fatty acid activation: 7, 6
- Lipid Metabolism: 7, 3
- Glutamate metabolism: 7, 12
- Transport, ABC system: 6, 9
- Fructose and mannose metabolism: 6, 5
- Pentose and glucuronate interconversions: 6, 3
- Nitrogen metabolism: 6, 3
- Pyrimidine metabolism: 6, 5
- Valine, leucine and isoleucine degradation: 6, 4
- Iron uptake and metabolism: 6, 3
- Transport of unknown mechanism: 5, 0
- Redox Metabolism: 5, 5
- Aromatic Compound degradation: 5, 2
- Pyrimidine catabolism: 5, 4
- Folate biosynthesis: 5, 3
- Carbohydrate Metabolism: 5, 2
- Murein Biosynthesis: 5, 4
- Thiamine metabolism: 4, 2
- Methylglyoxal Metabolism: 4, 7
- Transport, solvent extrusion: 4, 2
- Glyoxylate and dicarboxylate metabolism: 4, 4
- Glyoxylate Metabolism: 4, 3
- Sterol Biosynthesis: 4, 1
- Fatty acid synthesis: 4, 1
- Mannan Metabolism: 4, 1
- Xylan Metabolism: 4, 1
- Vitamins and Cofactor Biosynthesis: 4, 1
- Anaplerotic Reactions: 4, 5
- Central Metabolism: 3, 3
- Lysine metabolism: 3, 4
- Amino acid metabolism: Valine, Leucine and Isoleucine biosynthesis: 3, 3
- Lysine biosynthesis: 3, 3
- Nucleotides: 3, 1
- Purine metabolism (De novo): 3, 4
- Tryptophan metabolism: 3, 5
- Nicotinate and nicotinamide metabolism: 3, 2
- NAD Metabolism: 3, 2
- Fatty Acid Degradation: 3, 7
- Energy Production and Conversion: 3, 1
- Phosphate and sulfur: 3, 0
- PEP-dependent transporter: 3, 2
- Galactose metabolism: 3, 2
- Cell Wall/Membrane/Envelope Metabolism: 3, 2
- Ubiquinone and other terpenoid-quinone biosynthesis: 2, 0
- Alanine, aspartate and glutamate metabolism: 2, 2
- Riboflavin metabolism: 2, 2
- Selenoamino acid metabolism: 2, 2
- Stickland Reaction: 2, 2
- Glycerolipid metabolism: 2, 6
- Lysine degradation: 2, 0
- Other Amino Acid Metabolism: 2, 4
- Membrane bioenergetics: 2, 1
- One carbon pool by folate: 2, 1
- Alternate Carbon, Ascorbate and Aldarate Metabolism: 2, 1
- Cholesterol metabolism: 2, 2
- Glucan Metabolism: 2, 1
- Calvin cycle/Pentose phosphate pathway: 2, 1
- Lipids: 2, 1
- Terpenoid backbone biosynthesis: 2, 1
- Inositol phosphate metabolism: 2, 1
- Propanoate metabolism: 2, 2
- Mannitol Metabolism: 2, 1
- Sulfur metabolism: 2, 0
- Channel-type facilitator: 2, 1
- Biomass and maintenance functions: 2, 1
- Vitamin B6 metabolism: 2, 1
- TCA cycle: 2, 3
- Gluconeogenesis: 2, 1
- Phosphonate and phosphate metabolism: 2, 1
- Inorganic polyphosphates metabolism: 2, 1
- Aminosugar metabolism: 2, 2
- 1 2 Propanediol Catabolism: 1, 0
- Pantothenate and CoA biosynthesis: 1, 0
- Aromatic Compounds Degradation, B Ketoadipate pathway: 1, 0
- Benzoate degradation: 1, 0
- Urea cycle and metabolism of amino groups: 1, 1
- Aromatic Acid Breakdown: 1, 1
- Aminosugars metabolism: 1, 1
- Alternate Carbon, Butanediol Metabolism: 1, 1
- Pyruvate Met: 1, 1
- aminophosphonate metabolism: 1, 0
- Coenzymes and prosthetic groups: 1, 1
- Amino acid metabolism: Cysteine and Methionine metabolism: 1, 1
- IMP Biosynthesis: 1, 2
- Phenylalanine, tyrosine and tryptophan biosynthesis: 1, 2
- beta-Alanine metabolism: 1, 1
- Cofactor and Prosthetic Group Biosynthesis, Pantothenate and CoA Biosynthesis: 1, 1
- Alternate Carbon and Nitrogen source, Dipeptide Metabolism: 1, 1
- Cell Envelope Biosynthesis, Cellulose Metabolism: 1, 1
- Other function: 1, 1
- Carbon metabolism: 1, 0
- Alternate Carbon and Nitrogen source, Ectoine Metabolism: 1, 1
- Alternate Carbon and Nitrogen source, D Amino acids Metabolism: 1, 0
- Methionine Salvage: 1, 0
- Glutathione metabolism: 1, 1
- Hydrogen production: 1, 0
- Phenylacetyl-CoA pathway: 1, 1
- Sulfite metabolism: 1, 0
- Aromatic Compounds Degradation, Toluene Pathway: 1, 0
- Citrate cycle (TCA cycle): 1, 1
- Fatty acid elongation: 1, 1
- L-alpha-aminoadipic acid (L-AAA) biosynthesis: 1, 0
- Laminarine Metabolism: 1, 1
- Alternate Carbon: 1, 1
- Inositol Metabolism: 1, 0
- Other: 1, 0
- NO3 transport: 1, 0
- Nitrite metabolism: 1, 1
- ORN transport: 1, 1
- Glycolysis: 1, 0
- Phenylalanine metabolism: 1, 0
- Aromatic Compounds Degradation, Phenylacetyl CoA Catabolom: 1, 0
- Pyruvate metabolism/TCA Reactions: 1, 1
- Translation: 1, 2
- Raffinose Metabolism: 1, 1
- Alternate Carbon source: 1, 1
- Oxidoreduction of electron transfer metabolites: 1, 1
- Thiamin Biosynthesis: 1, 1
- Peptidoglycan Metabolism: 1, 1

Biomass reaction Biomass reaction: 0.000223 10-Formyltetrahydrofolate + 0.513689 L-Alanine + 0.000223 S-Adenosyl-L-methionine + 0.295792 L-Arginine + 0.241055 L-Asparagine + 0.241055 L-Aspartate + 54.1248 ATP + 0.005205 Calcium + 0.005205 Chloride + 0.000576 Coenzyme A + 0.0001 Co2+ + 0.133508 CTP + 0.000709 Copper + 0.09158 L-Cysteine + 0.026166 DATP + 0.027017 DCTP + 0.027017 DGTP + 0.026166 DTTP + 0.000223 Flavin adenine dinucleotide oxidized + 0.006715 Fe2+ + 0.007808 Iron (Fe3+) + 0.26316 L-Glutamine + 0.26316 L-Glutamate + 0.612638 Glycine + 0.215096 GTP + 48.6015 H2O + 0.094738 L-Histidine + 0.290529 L-Isoleucine + 0.195193 Potassium + 0.450531 L-Leucine + 0.343161 L-Lysine + 0.153686 L-Methionine + 0.008675 Magnesium + 0.000223 5,10-Methylenetetrahydrofolate + 0.000691 Manganese + 0.0001 Menaquinol 8 + 0.001831 Nicotinamide adenine dinucleotide + 0.000447 Nicotinamide adenine dinucleotide phosphate + 0.185265 L-Phenylalanine + 0.221055 L-Proline + 0.000223 Pyridoxal 5'-phosphate + 0.000223 Riboflavin C17H20N4O6 + 0.215792 L-Serine + 0.004338 Sulfate + 0.000223 5,6,7,8-Tetrahydrofolate + 0.000223 Thiamine diphosphate + 0.253687 L-Threonine + 0.056843 L-Tryptophan + 0.137896 L-Tyrosine + 0.1 Undecaprenyl-diphospho-N-acetylmuramoyl-(N-acetylglucosamine)-L-ala-D-glu-meso-2,6-diaminopimeloyl-D-ala-D-ala + 0.144104 UTP + 0.423162 L-Valine + 0.000341 Zinc => 53.95 ADP + 53.95 H+ + 53.9457 Phosphate + 0.773903 Diphosphate